Path2Models BMID000000140860: Reactions with no subsystem (part 3 of 6)
Organism: Myxococcus xanthus (strain DK 1622)
774 reactions and 760 genes.

- AMP + 2,3-dihydroxybenzoate-VibB <-> 2,3-dihydroxybenzoyl 5'-adenylate(1-) + a VibB aryl-carrier protein in the intracellular. MNXR21147_i, no gene assigned.
- 2 H2O + dihydroxyphenyl-5-methyloxazoline-VibF + a VibB aryl-carrier protein <-> L-threonine zwitterion + 2,3-dihydroxybenzoate-VibB + a NRPS VibF in the intracellular. MNXR21145_i, no gene assigned.
- bis(3-azaniumylpropyl)azanium + 2,3-dihydroxybenzoate-VibB <-> norspermidine-2,3-dihydroxybenzoate + H2O + a VibB aryl-carrier protein in the intracellular. MNXR21146_i, no gene assigned.
- norspermidine-2,3-dihydroxybenzoate + dihydroxyphenyl-5-methyloxazoline-VibF <-> dihydroxyphenyl-5-methyloxazoline-norspermidine-2,3-dihydroxybenzoate + a NRPS VibF in the intracellular. MNXR21148_i, no gene assigned.
- vibriobactin + a NRPS VibF <-> dihydroxyphenyl-5-methyloxazoline-norspermidine-2,3-dihydroxybenzoate + dihydroxyphenyl-5-methyloxazoline-VibF in the intracellular. MNXR21149_i, no gene assigned.
- 4-fluoro-L-threonine zwitterion + acetaldehyde <-> L-threonine zwitterion + fluoroacetaldehyde in the intracellular. fluoroacetaldehyde:L-threonine aldehydetransferase (EC 2.2.1.8), no gene assigned.
- H2O + fluoroacetaldehyde + NAD(+) <-> 2 H(+) + NADH(2-) + fluoroacetate in the intracellular. fluoroacetaldehyde:NAD+ oxidoreductase (EC 1.2.1.69), no gene assigned.
- H(+) + NADH(2-) + lipoamide <-> (R)-dihydrolipoamide + NAD(+) in the intracellular. Dihydrolipoamide:NAD+ oxidoreductase (EC 1.8.1.4), encoded by MetaCyc_GIWU_4183_MONOMER.
- (R)-dihydrolipoamide + acetyl-CoA(4-) <-> CoA + S-acetyldihydrolipoamide in the intracellular. MNXR55828_i (EC 2.3.1.12), encoded by MetaCyc_GIWU_2645_MONOMER or MetaCyc_GIWU_4181_MONOMER.
- H(+) + NADH(2-) + a [lipoyl-carrier protein] N6-lipoyl-L-lysine <-> a [lipoyl-carrier protein] N6-dihydrolipoyl-L-lysine + NAD(+) in the intracellular. MNXR61473_i (EC 1.8.1.4), encoded by MetaCyc_GIWU_4183_MONOMER.
- H(+) + NADH(2-) + a [glycine-cleavage complex H protein] N6-lipoyl-L-lysine <-> a [glycine-cleavage complex H protein] N6-dihydrolipoyl-L-lysine + NAD(+) in the intracellular. MNXR23378_i (EC 1.8.1.4), no gene assigned.
- a [glycine-cleavage complex H protein] N6-aminomethyldihydrolipoyl-L-lysine + (6S)-5,6,7,8-tetrahydrofolate <-> a [glycine-cleavage complex H protein] N6-dihydrolipoyl-L-lysine + NH4(+) + (6R)-5,10-methylenetetrahydrofolate in the intracellular. MNXR20390_i (EC 2.1.2.10), encoded by MetaCyc_GIWU_3013_MONOMER or MetaCyc_GIWU_6291_MONOMER.
- (6R)-5,10-methylenetetrahydrofolate + H2O <-> formaldehyde + (6S)-5,6,7,8-tetrahydrofolate in the intracellular. R09093, no gene assigned.
- 2 H2O + formaldehyde <-> methanol + hydrogen peroxide in the intracellular. methanol:hydrogen-peroxide oxidoreductase (EC 1.11.1.21, 1.11.1.6, 1.11.1.7), encoded by MXAN_RS21305 or MXAN_RS30005.
- methanol + peptidyl-glutamate <-> a protein-L-glutamate--O5-methyl-ester + H2O in the intracellular. MNXR62022_i (EC 3.1.1.61), encoded by MetaCyc_GIWU_5984_MONOMER or MetaCyc_GIWU_706_MONOMER or MetaCyc_GIWU_4103_MONOMER or MetaCyc_GIWU_4717_MONOMER or MetaCyc_GIWU_5108_MONOMER or MetaCyc_GIWU_6890_MONOMER or MetaCyc_GIWU_6897_MONOMER.
- S-adenosyl-L-methionine + peptidyl-glutamate <-> a protein-L-glutamate--O5-methyl-ester + S-adenosyl-L-homocysteine in the intracellular. MNXR61903_i (EC 2.1.1.80), encoded by MetaCyc_GIWU_4102_MONOMER or MetaCyc_GIWU_4718_MONOMER or MetaCyc_GIWU_5107_MONOMER or MetaCyc_GIWU_6898_MONOMER or MetaCyc_GIWU_7040_MONOMER.
- S-adenosyl-L-homocysteine + N7-methylguanine46 in tRNA <-> guanine46 in tRNA + S-adenosyl-L-methionine in the intracellular. MNXR24845_i (EC 2.1.1.33), encoded by MetaCyc_GIWU_5747_MONOMER.
- H(+) + S-adenosyl-L-homocysteine + tRNA containing 5-methylaminomethyl-2-thiouridylate <-> S-adenosyl-L-methionine + a tRNA containing 5-aminomethyl-2-thiouridine in the intracellular. S-adenosyl-L-methionine:tRNA 5-methylaminomethyl-2-thiouridine methyltransferase (EC 2.1.1.61), encoded by MetaCyc_GIWU_3468_MONOMER.
- H(+) + S-adenosyl-L-homocysteine + a protein L-β-isoaspartate α-methyl ester <-> S-adenosyl-L-methionine + a [protein]-L-β-isoaspartate in the intracellular. MNXR19361_i (EC 2.1.1.77), encoded by MetaCyc_GIWU_3377_MONOMER.
- trans-aconitate(3-) + S-adenosyl-L-methionine <-> S-adenosyl-L-homocysteine + (2E)-3-(methoxycarbonyl)pent-2-enedioate(2-) in the intracellular. S-adenosyl-L-methionine:(E)-prop-1-ene-1,2,3-tricarboxylate 2'-O-methyltransferase (EC 2.1.1.144), encoded by MetaCyc_GIWU_6601_MONOMER.
- H(+) + DNA-6-Methyl-Amino-Purines + S-adenosyl-L-homocysteine <-> DNA-Adenines + S-adenosyl-L-methionine in the intracellular. R02961 (EC 2.1.1.72), encoded by MetaCyc_GIWU_1196_MONOMER or MetaCyc_GIWU_2379_MONOMER.
- H(+) + S-adenosyl-L-homocysteine + a DNA-N4-methylcytosine <-> DNA-Cytosines + S-adenosyl-L-methionine in the intracellular. MNXR61481_i (EC 2.1.1.113), encoded by MetaCyc_GIWU_1196_MONOMER or MetaCyc_GIWU_2379_MONOMER.
- S-adenosyl-L-homocysteine + a methylated ribosomal protein L11 <-> S-adenosyl-L-methionine + a non-methylated ribosomal protein L11 in the intracellular. MNXR24277_i, encoded by MetaCyc_GIWU_1127_MONOMER.
- H(+) + biotin + 2 5'-deoxyadenosine + 2 L-methionine zwitterion + an unsulfurated sulfur acceptor <-> dethiobiotin(1-) + 2 S-adenosyl-L-methionine + S-sulfanyl-[acceptor] in the intracellular. MNXR49040_i (EC 2.8.1.6), encoded by MetaCyc_GIWU_1244_MONOMER.
- an L-cysteine desulfurase + S-sulfanyl-[acceptor] <-> an [L-cysteine desulfurase]-S-sulfanyl-L-cysteine + a sulfur acceptor in the intracellular. MNXR49618_i, encoded by MetaCyc_GIWU_1141_MONOMER or MetaCyc_GIWU_1144_MONOMER or MetaCyc_GIWU_2956_MONOMER or MetaCyc_GIWU_4965_MONOMER.
- L-cysteine zwitterion + an L-cysteine desulfurase <-> L-alanine zwitterion + an [L-cysteine desulfurase]-S-sulfanyl-L-cysteine in the intracellular. MNXR24160_i (EC 2.8.1.7), encoded by MetaCyc_GIWU_1141_MONOMER or MetaCyc_GIWU_1144_MONOMER or MetaCyc_GIWU_2956_MONOMER or MetaCyc_GIWU_4965_MONOMER.
- AMP + an L-cysteine desulfurase + a thiocarboxy-adenylated-[ThiS-Protein] <-> an [L-cysteine desulfurase]-S-sulfanyl-L-cysteine + a carboxy-adenylated-[ThiS sulfur-carrier protein] in the intracellular. MNXR22265_i, no gene assigned.
- diphosphate(3-) + a carboxy-adenylated-[ThiS sulfur-carrier protein] <-> a ThiS sulfur-carrier protein + ATP in the intracellular. MNXR24017_i (EC 2.7.7.73), no gene assigned.
- 2-iminoacetate + 1-deoxy-D-xylulose 5-phosphate(2-) + a thiocarboxy-adenylated-[ThiS-Protein] <-> a ThiS sulfur-carrier protein + 2 H2O + (R,Z)- 2-(2-carboxy-4-methylthiazol-5(2H)-ylidene)ethyl phosphate in the intracellular. MNXR24802_i (EC 2.8.1.10), encoded by MetaCyc_GIWU_3240_MONOMER.
- a ThiI sulfur-carrier protein + AMP + a thiocarboxy-adenylated-[ThiS-Protein] <-> a [ThiI sulfur-carrier protein]-S-sulfanylcysteine + a carboxy-adenylated-[ThiS sulfur-carrier protein] in the intracellular. MNXR24016_i, no gene assigned.
- L-cysteine zwitterion + a [ThiI sulfur-carrier protein]-L-cysteine <-> a [ThiI sulfur-carrier protein]-S-sulfanylcysteine + L-alanine zwitterion in the intracellular. MNXR49832_i (EC 2.8.1.7), encoded by MetaCyc_GIWU_1141_MONOMER or MetaCyc_GIWU_1144_MONOMER or MetaCyc_GIWU_2956_MONOMER or MetaCyc_GIWU_4965_MONOMER.
- H(+) + L-cysteine zwitterion + a sulfur acceptor <-> L-alanine zwitterion + S-sulfanyl-[acceptor] in the intracellular. MNXR62633_i (EC 2.8.1.7), encoded by MetaCyc_GIWU_1141_MONOMER or MetaCyc_GIWU_1144_MONOMER or MetaCyc_GIWU_2956_MONOMER or MetaCyc_GIWU_4965_MONOMER.
- H(+) + S-adenosyl-L-homocysteine + 5'-deoxyadenosine + L-methionine zwitterion + an unsulfurated sulfur acceptor + 2-methylthio-N-6-isopentyl adenosine-37 tRNA <-> 2 S-adenosyl-L-methionine + N-6-isopentyl adenosine-37 tRNA + S-sulfanyl-[acceptor] in the intracellular. MNXR49860_i (EC 2.8.1.-), encoded by MetaCyc_GIWU_3752_MONOMER.
- 2 H(+) + an epoxyqueuosine34 in tRNA + adenine + L-methionine zwitterion <-> a 7-aminomethyl-7-deazaguanosine34 in tRNA + S-adenosyl-L-methionine in the intracellular. MNXR24120_i (EC 2.4.99.17), encoded by MetaCyc_GIWU_4658_MONOMER or MetaCyc_GIWU_6274_MONOMER.
- 7-ammoniomethyl-7-deazaguanine + a guanine34 in tRNA <-> a 7-aminomethyl-7-deazaguanosine34 in tRNA + guanine in the intracellular. MNXR63854_i (EC 2.4.2.29), encoded by MetaCyc_GIWU_4549_MONOMER or MetaCyc_GIWU_4657_MONOMER.
- H(+) + queuine + a guanine34 in tRNA <-> guanine + queuosine at position 34 of a tRNA in the intracellular. MNXR62085_i (EC 2.4.2.29), encoded by MetaCyc_GIWU_4549_MONOMER or MetaCyc_GIWU_4657_MONOMER.
- an epoxyqueuosine34 in tRNA <-> queuosine at position 34 of a tRNA in the intracellular. MNXR49556_i, no gene assigned.
- H2O + guanosine <-> aldehydo-D-ribose + guanine in the intracellular. MNXR24172_i (EC 3.2.2.1), no gene assigned.
- H2O + adenosine <-> adenine + aldehydo-D-ribose in the intracellular. MNXR20082_i (EC 3.2.2.7), no gene assigned.
- H(+) + ribose-1-arsenate + dihydrolipoate <-> lipoate + aldehydo-D-ribose + arsenite(1-) in the intracellular. MNXR22786_i, encoded by MetaCyc_GIWU_569_MONOMER or MetaCyc_GIWU_3099_MONOMER.
- H2O + cytidine <-> aldehydo-D-ribose + cytosine in the intracellular. MNXR5507_i (EC 3.2.2.-), no gene assigned.
- beta-D-ribose <-> aldehydo-D-ribose in the intracellular. MNXR24255_i, no gene assigned.
- H2O + uridine <-> uracil + aldehydo-D-ribose in the intracellular. MNXR6175_i (EC 3.2.2.3), no gene assigned.
- uracil + an AP(apurinic or apyrimidinic) site created by glycosylic bond cleavage <-> a DNA with uracil in the intracellular. MNXR24137_i (EC 3.2.2.27), encoded by MetaCyc_GIWU_751_MONOMER or MetaCyc_GIWU_2012_MONOMER or MetaCyc_GIWU_3558_MONOMER or MetaCyc_GIWU_4357_MONOMER.
- H(+) + CO(2) + succinate(2-) + formaldehyde + cytosine <-> N3-methylcytosine + 2-oxoglutarate + dioxygen in the intracellular. MNXR24376_i (EC 1.14.11.33), encoded by MetaCyc_GIWU_5894_MONOMER.
- CO(2) + succinate(2-) + 2-hydroxyphytanoyl-CoA(4-) <-> 2-oxoglutarate + dioxygen + phytanoyl-CoA(4-) in the intracellular. phytanoyl-CoA, 2-oxoglutarate:oxygen oxidoreductase (2-hydroxylating) (EC 1.14.11.18), encoded by MetaCyc_GIWU_1276_MONOMER.
- CO(2) + succinate(2-) + a 2-hydroxy-3-methyl-branched 2,3,4-saturated fatty acyl-CoA <-> 2-oxoglutarate + dioxygen + a 3-methyl-branched 2,3,4-saturated fatty acyl-CoA in the intracellular. MNXR64142_i (EC 1.14.11.-), encoded by MetaCyc_GIWU_1276_MONOMER.
- D-threo-isocitrate(3-) + NAD(+) <-> NADH(2-) + CO(2) + 2-oxoglutarate in the intracellular. MNXR3068_i (EC 1.1.1.286, 1.1.1.41), encoded by MetaCyc_GIWU_6287_MONOMER.
- H(+) + CO(2) + a nucleobase within DNA + succinate(2-) + formaldehyde <-> a methylated nucleobase within DNA + 2-oxoglutarate + dioxygen in the intracellular. MNXR22082_i (EC 1.14.11.33), encoded by MetaCyc_GIWU_5894_MONOMER.
- CO(2) + adenine + succinate(2-) + acetaldehyde <-> 1-ethyladenine + 2-oxoglutarate + dioxygen in the intracellular. MNXR24377_i (EC 1.14.11.33), encoded by MetaCyc_GIWU_5894_MONOMER.
- a 7,8-dihydroxy-long-chain acyl-[acp]: + dioxygen + a reduced flavodoxin <-> 7-oxoheptanoyl-[acyl-carrier-protein]: + an n-alkanal + 2 H2O + an oxidized flavodoxin in the intracellular. RXN-13991, no gene assigned.
- a 7-hydroxy-long-chain acyl-[acp]: + a reduced flavodoxin + dioxygen <-> a 7,8-dihydroxy-long-chain acyl-[acp]: + an oxidized flavodoxin + H2O in the intracellular. RXN-13836, no gene assigned.
- H2O + dCTP(3-) + an oxidized flavodoxin <-> a reduced flavodoxin + CTP(3-) in the intracellular. MNXR24363_i, no gene assigned.
- H2O + an oxidized flavodoxin + dUTP(3-) <-> UTP (3-) + a reduced flavodoxin in the intracellular. MNXR24364_i, no gene assigned.
- H2O + dATP + an oxidized flavodoxin <-> ATP + a reduced flavodoxin in the intracellular. MNXR24365_i, no gene assigned.
- H(+) + an oxidized flavodoxin + NADPH <-> a reduced flavodoxin + NADP(+) in the intracellular. MNXR20356_i (EC 1.18.1.2), encoded by MetaCyc_GIWU_5409_MONOMER.
- H2O + dGTP(3-) + an oxidized flavodoxin <-> a reduced flavodoxin + GTP in the intracellular. MNXR24366_i, no gene assigned.
- H(+) + NADPH + a trans-Δ2-decenoyl-[acp] <-> NADP(+) + a decanoyl-[acp] in the intracellular. MNXR23872_i (EC 1.3.1.39), encoded by MetaCyc_GIWU_1560_MONOMER.
- CO(2) + a 3-oxo-dodecanoyl-[acp] + holo-[acyl-carrier protein] <-> a decanoyl-[acp] + a malonyl-[acp] in the intracellular. MNXR37883_i (EC 2.3.1.41), encoded by MetaCyc_GIWU_4733_MONOMER or MetaCyc_GIWU_5825_MONOMER or MetaCyc_GIWU_6345_MONOMER or MetaCyc_GIWU_6350_MONOMER or MetaCyc_GIWU_7290_MONOMER.
- H(+) + a decanoyl-[acp] + malonyl-CoA <-> CoA + CO(2) + a 3-oxo-dodecanoyl-[acp] in the intracellular. MNXR63795_i (EC 2.3.1.41), encoded by MetaCyc_GIWU_4733_MONOMER or MetaCyc_GIWU_5825_MONOMER or MetaCyc_GIWU_6345_MONOMER or MetaCyc_GIWU_6350_MONOMER or MetaCyc_GIWU_7290_MONOMER or MetaCyc_GIWU_1560_MONOMER or MetaCyc_GIWU_6349_MONOMER.
- H(+) + NADPH + a 3-oxo-dodecanoyl-[acp] <-> a (R)-3-hydroxydodecanoyl-[acp] + NADP(+) in the intracellular. MNXR23874_i (EC 1.1.1.100), encoded by MetaCyc_GIWU_6347_MONOMER or MetaCyc_GIWU_6348_MONOMER or MetaCyc_GIWU_6846_MONOMER.
- H2O + a trans dodec-2-enoyl-[acp] <-> a (R)-3-hydroxydodecanoyl-[acp] in the intracellular. MNXR23875_i (EC 4.2.1.59), encoded by MetaCyc_GIWU_1560_MONOMER.
- H(+) + NADPH + 3-oxo-docosapentaenoyl-CoA <-> NADP(+) + 3-hydroxy-docosapentaenoyl-CoA in the intracellular. MNXR62989_i (EC 1.1.1.100), encoded by MetaCyc_GIWU_6347_MONOMER or MetaCyc_GIWU_6348_MONOMER or MetaCyc_GIWU_6846_MONOMER or MetaCyc_GIWU_4735_MONOMER.
- H(+) + a 3-oxo-glutaryl-[acp] methyl ester + NADPH <-> a 3R-hydroxyglutaryl-[acp] methyl ester + NADP(+) in the intracellular. MNXR21506_i (EC 1.1.1.100), encoded by MetaCyc_GIWU_4735_MONOMER.
- a 3R-hydroxyglutaryl-[acp] methyl ester <-> an enoylglutaryl-[acp] methyl ester + H2O in the intracellular. MNXR21507_i (EC 4.2.1.59), no gene assigned.
- H(+) + NADPH + a crotonyl-[acp] <-> NADP(+) + a butyryl-[acp] in the intracellular. MNXR23862_i (EC 1.3.1.39), encoded by MetaCyc_GIWU_1560_MONOMER.
- H(+) + a butyryl-[acp] + malonyl-CoA <-> CoA + CO(2) + a 3-oxo-hexanoyl-[acp] in the intracellular. MNXR63792_i (EC 2.3.1.41), encoded by MetaCyc_GIWU_4733_MONOMER or MetaCyc_GIWU_5825_MONOMER or MetaCyc_GIWU_6345_MONOMER or MetaCyc_GIWU_6350_MONOMER or MetaCyc_GIWU_7290_MONOMER or MetaCyc_GIWU_1560_MONOMER or MetaCyc_GIWU_6349_MONOMER.
- H(+) + NADPH + a 3-oxo-hexanoyl-[acp] <-> an (R)-3-hydroxyhexanoyl-[acp] + NADP(+) in the intracellular. MNXR23864_i (EC 1.1.1.100), encoded by MetaCyc_GIWU_6347_MONOMER or MetaCyc_GIWU_6348_MONOMER or MetaCyc_GIWU_6846_MONOMER.
- H2O + a trans hex-2-enoyl-[acp] <-> an (R)-3-hydroxyhexanoyl-[acp] in the intracellular. MNXR23865_i (EC 4.2.1.59), encoded by MetaCyc_GIWU_1560_MONOMER.
- H(+) + NADPH + a 3-oxoacyl-[acp] <-> NADP(+) + a (3R)-3-hydroxyacyl-[acyl-carrier protein] in the intracellular. MNXR19616_i (EC 1.1.1.100), encoded by MetaCyc_GIWU_6347_MONOMER or MetaCyc_GIWU_6348_MONOMER or MetaCyc_GIWU_6846_MONOMER or MetaCyc_GIWU_1560_MONOMER or MetaCyc_GIWU_4735_MONOMER.
- H2O + a trans-2-enoyl-[acyl-carrier protein] <-> a (3R)-3-hydroxyacyl-[acyl-carrier protein] in the intracellular. MNXR19611_i (EC 4.2.1.59), encoded by MetaCyc_GIWU_4689_MONOMER or MetaCyc_GIWU_6342_MONOMER or MetaCyc_GIWU_1560_MONOMER.
- H(+) + a 3-oxo-petroslinoyl-[acp] + NADPH <-> a (R)-3-hydroxypetroselinoyl-[acp] + NADP(+) in the intracellular. MNXR23888_i (EC 1.1.1.100), encoded by MetaCyc_GIWU_6347_MONOMER or MetaCyc_GIWU_6348_MONOMER or MetaCyc_GIWU_6846_MONOMER.
- a petrosel-2-enoyl-[acp] + H2O <-> a (R)-3-hydroxypetroselinoyl-[acp] in the intracellular. MNXR23889_i (EC 4.2.1.-), no gene assigned.
- H2O + NADP(+) + zeinoxanthin <-> H(+) + alpha-carotene + dioxygen + NADPH in the intracellular. MNXR63286_i (EC 1.14.99.-), encoded by MetaCyc_GIWU_4383_MONOMER.
- H(+) + 2-iminoacetate + hydrogen peroxide <-> glycine + dioxygen in the intracellular. MNXR22261_i (EC 1.4.3.19), encoded by MetaCyc_GIWU_4195_MONOMER.
- glycine + a [glycine-cleavage complex H protein] N6-lipoyl-L-lysine <-> a [glycine-cleavage complex H protein] N6-aminomethyldihydrolipoyl-L-lysine + CO(2) in the intracellular. MNXR20389_i (EC 1.4.4.2), encoded by MetaCyc_GIWU_6977_MONOMER or MetaCyc_GIWU_3015_MONOMER.
- H(+) + 2-acetyllactate + an oxidized electron acceptor <-> CO(2) + butane-2,3-dione + AH2 in the intracellular. MNXR63289_i, no gene assigned.
- H2O + isoquinoline + an oxidized electron acceptor <-> AH2 + isoquinolin-1(2H)-one in the intracellular. Isoquinoline:acceptor 1-oxidoreductase (hydroxylating) (EC 1.3.99.16), encoded by MetaCyc_GIWU_1738_MONOMER or MetaCyc_GIWU_1739_MONOMER or MetaCyc_GIWU_4794_MONOMER or MetaCyc_GIWU_4795_MONOMER.
- H(+) + AH2 + N-methylmyosmine <-> (S)-nicotine + an oxidized electron acceptor in the intracellular. MNXR62777_i (EC 1.3.99.-), no gene assigned.
- H2O + an oxidized electron acceptor + 4-oxo-4-(pyridin-3-yl)butanoate <-> AH2 + 4-(6-hydroxypyridin-3-yl)-4-oxobutanoate in the intracellular. MNXR62780_i, no gene assigned.
- AH2 + (2E)-3-[(3aS,4S,5R,7aS)-5-hydroxy-7a-methyl-1-oxo-octahydro-1H-inden-4-yl]prop-2-enoyl-CoA <-> 5-hydroxy-3-[(3aS,4S,5R,7aS)-7a-methyl-1,5-dioxo-octahydro-1H-inden-4-yl]propanoyl-CoA + an oxidized electron acceptor in the intracellular. MNXR62680_i (EC 1.3.99.-), no gene assigned.
- H(+) + NADPH + 3-[(3aS,4S,7aS)-7a-methyl-1,5-dioxo-octahydro-1H-inden-4-yl]propanoyl-CoA <-> 5-hydroxy-3-[(3aS,4S,5R,7aS)-7a-methyl-1,5-dioxo-octahydro-1H-inden-4-yl]propanoyl-CoA + NADP(+) in the intracellular. MNXR22342_i (EC 1.1.1.145), no gene assigned.
- H(+) + a cis-delta13-3-oxo-C32:1-[acp] + NADPH <-> a cis-delta13-3-hydroxyC32:1-[acp] + NADP(+) in the intracellular. MNXR64039_i (EC 1.1.1.100), encoded by MetaCyc_GIWU_6347_MONOMER or MetaCyc_GIWU_6348_MONOMER or MetaCyc_GIWU_6846_MONOMER.
- H(+) + a cis-delta15-3-oxo-C34:1-[acp] + NADPH <-> a cis-delta15-3-hydroxyC34:1-[acp] + NADP(+) in the intracellular. MNXR64051_i (EC 1.1.1.100), encoded by MetaCyc_GIWU_6347_MONOMER or MetaCyc_GIWU_6348_MONOMER or MetaCyc_GIWU_6846_MONOMER.
- H(+) + a cis,cis-delta19,37-3-oxo-C56:2-[acp] + NADPH <-> a cis,cis-delta19,37-3-hydroxy-C56:2-[acp] + NADP(+) in the intracellular. MNXR64059_i (EC 1.1.1.100), encoded by MetaCyc_GIWU_6347_MONOMER or MetaCyc_GIWU_6348_MONOMER or MetaCyc_GIWU_6846_MONOMER or MetaCyc_GIWU_4735_MONOMER.
- H(+) + a cis,cis-delta15,27-3-oxo-C46:2-[acp] + NADPH <-> a cis,cis-delta15,27-3-hydroxyC46:2-[acp] + NADP(+) in the intracellular. MNXR64065_i (EC 1.1.1.100), encoded by MetaCyc_GIWU_6347_MONOMER or MetaCyc_GIWU_6348_MONOMER or MetaCyc_GIWU_6846_MONOMER or MetaCyc_GIWU_4735_MONOMER.
- H(+) + a cis,cis-delta9,27-3-oxo-C46:2-[acp] + NADPH <-> a cis,cis-delta9,27-3-hydroxyC46:2-[acp] + NADP(+) in the intracellular. MNXR64073_i (EC 1.1.1.100), encoded by MetaCyc_GIWU_6347_MONOMER or MetaCyc_GIWU_6348_MONOMER or MetaCyc_GIWU_6846_MONOMER or MetaCyc_GIWU_4735_MONOMER.
- H(+) + NADPH + a trans tetradec-2-enoyl-[acp] <-> NADP(+) + a myristoyl-[acp] in the intracellular. MNXR23880_i (EC 1.3.1.39), encoded by MetaCyc_GIWU_1560_MONOMER.
- H(+) + a myristoyl-[acp] + malonyl-CoA <-> CoA + CO(2) + a 3-oxo-palmitoyl-[acp] in the intracellular. MNXR63797_i (EC 2.3.1.41), encoded by MetaCyc_GIWU_4733_MONOMER or MetaCyc_GIWU_5825_MONOMER or MetaCyc_GIWU_6345_MONOMER or MetaCyc_GIWU_6350_MONOMER or MetaCyc_GIWU_7290_MONOMER or MetaCyc_GIWU_1560_MONOMER or MetaCyc_GIWU_6349_MONOMER.
- H(+) + NADPH + a 3-oxo-palmitoyl-[acp] <-> an (R)-3-hydroxypalmitoyl-[acp] + NADP(+) in the intracellular. MNXR23882_i (EC 1.1.1.100), encoded by MetaCyc_GIWU_6347_MONOMER or MetaCyc_GIWU_6348_MONOMER or MetaCyc_GIWU_6846_MONOMER.
- H2O + a trans hexadecenoyl-[acp] <-> an (R)-3-hydroxypalmitoyl-[acp] in the intracellular. MNXR20008_i (EC 4.2.1.59), no gene assigned.
- H(+) + NADPH + a trans hexadecenoyl-[acp] <-> a palmitoyl-[acp] + NADP(+) in the intracellular. MNXR23883_i (EC 1.3.1.39), encoded by MetaCyc_GIWU_1560_MONOMER.
- 1-palmitoyl-sn-glycerol 3-phosphate + a palmitoyl-[acp] <-> dipalmitoyl phosphatidate + holo-[acyl-carrier protein] in the intracellular. MNXR38007_i (EC 2.3.1.51), no gene assigned.
- a stearoyl-[acp] + CoA <-> stearoyl-CoA(4-) + holo-[acyl-carrier protein] in the intracellular. RXN3O-5304, encoded by MetaCyc_GIWU_1560_MONOMER.
- a cis-delta11-3-oxo-C30:1-[acp] + CO(2) + holo-[acyl-carrier protein] <-> a cis-delta9-C28:1-[acp] + a malonyl-[acp] in the intracellular. MNXR64020_i (EC 2.3.1.41), encoded by MetaCyc_GIWU_6349_MONOMER.
- a cis-delta5-C24:1-[acp] + a malonyl-[acp] <-> a cis-delta7-3-oxo-C26:1-[acp] + CO(2) + holo-[acyl-carrier protein] in the intracellular. MNXR64045_i (EC 2.3.1.41), encoded by MetaCyc_GIWU_6349_MONOMER.
- H(+) + a cis-delta7-3-oxo-C26:1-[acp] + NADPH <-> a cis-delta7-3-hydroxyC26:1-[acp] + NADP(+) in the intracellular. MNXR64052_i (EC 1.1.1.100), encoded by MetaCyc_GIWU_6347_MONOMER or MetaCyc_GIWU_6348_MONOMER or MetaCyc_GIWU_6846_MONOMER.
- H(+) + NADPH + a trans dodec-2-enoyl-[acp] <-> NADP(+) + a dodecanoyl-[acp] in the intracellular. MNXR23876_i (EC 1.3.1.39), encoded by MetaCyc_GIWU_1560_MONOMER.
- CO(2) + a 3-oxo-myristoyl-[acp] + holo-[acyl-carrier protein] <-> a dodecanoyl-[acp] + a malonyl-[acp] in the intracellular. MNXR37884_i (EC 2.3.1.41), no gene assigned.
- CO(2) + a 3-oxo-palmitoyl-[acp] + holo-[acyl-carrier protein] <-> a myristoyl-[acp] + a malonyl-[acp] in the intracellular. MNXR37885_i (EC 2.3.1.41), encoded by MetaCyc_GIWU_6349_MONOMER.
- holo-[acyl-carrier protein] + Kdo2-lipid A(6-) <-> (KDO)2-(lauroyl)-lipid IVA + a myristoyl-[acp] in the intracellular. MNXR37201_i (EC 2.3.1.-), encoded by MetaCyc_GIWU_1045_MONOMER or MetaCyc_GIWU_7096_MONOMER.
- H(+) + NADH(2-) + a trans tetradec-2-enoyl-[acp] <-> a myristoyl-[acp] + NAD(+) in the intracellular. MNXR23953_i (EC 1.3.1.9), no gene assigned.
- 2 H(+) + NADH(2-) + urate <-> 9H-xanthine + H2O + NAD(+) in the intracellular. MNXR26379_i (EC 1.17.1.4), encoded by MetaCyc_GIWU_3116_MONOMER.
- H(+) + NADH(2-) + an [apo BCAA dehydrogenase E2 protein] N6-lipoyl-L-lysine <-> an [apo BCAA dehydrogenase E2 protein] N6-dihydrolipoyl-L-lysine + NAD(+) in the intracellular. MNXR22918_i (EC 1.8.1.4), encoded by MetaCyc_GIWU_4528_MONOMER or MetaCyc_GIWU_4529_MONOMER.
- H(+) + NADH(2-) + a [pyruvate dehydrogenase E2 protein] N6-lipoyl-L-lysine <-> a [pyruvate dehydrogenase E2 protein] N6-dihydrolipoyl-L-lysine + NAD(+) in the intracellular. MNXR24110_i (EC 1.8.1.4), no gene assigned.
- CoA + a [pyruvate dehydrogenase E2 protein] N6-S-acetyldihydrolipoyl-L-lysine <-> a [pyruvate dehydrogenase E2 protein] N6-dihydrolipoyl-L-lysine + acetyl-CoA(4-) in the intracellular. MNXR24111_i (EC 2.3.1.12), encoded by MetaCyc_GIWU_2645_MONOMER or MetaCyc_GIWU_4181_MONOMER.
- acetoacetate + L-3-aminobutanoyl-CoA(3-) <-> acetyl-CoA(4-) + (5S)-5-amino-3-oxohexanoic acid zwitterion in the intracellular. MNXR20687_i, encoded by MetaCyc_GIWU_4348_MONOMER.
- CoA + 3-oxo-5,6-dehydrosuberyl-CoA <-> acetyl-CoA(4-) + 2,3-dehydroadipyl-CoA in the intracellular. MNXR63950_i (EC 2.3.1.16, 2.3.1.n11), encoded by MetaCyc_GIWU_5099_MONOMER.
- H2O + 2,3-dehydroadipyl-CoA <-> 3-hydroxyadipyl-CoA in the intracellular. MNXR63951_i (EC 4.2.1.17), encoded by MetaCyc_GIWU_2675_MONOMER or MetaCyc_GIWU_2689_MONOMER or MetaCyc_GIWU_5551_MONOMER or MetaCyc_GIWU_6551_MONOMER or MetaCyc_GIWU_7094_MONOMER or MetaCyc_GIWU_2013_MONOMER or MetaCyc_GIWU_5507_MONOMER or MetaCyc_GIWU_5798_MONOMER.
- CoA + 3-oxoadipyl-CoA(5-) <-> acetyl-CoA(4-) + succinyl-CoA in the intracellular. MNXR63213_i (EC 2.3.1.174), encoded by MetaCyc_GIWU_5099_MONOMER.
- (R)-methylmalonyl-CoA <-> succinyl-CoA in the intracellular. MNXR62033_i (EC 5.4.99.2), encoded by MetaCyc_GIWU_2239_MONOMER or MetaCyc_GIWU_2241_MONOMER or MetaCyc_GIWU_2242_MONOMER.
- ADP + phosphate + succinyl-CoA <-> CoA + succinate(2-) + ATP in the intracellular. MNXR64187_i (EC 6.2.1.5), encoded by MetaCyc_GIWU_3510_MONOMER or MetaCyc_GIWU_3511_MONOMER.
- H(+) + succinate(2-) + cystathionine <-> L-cysteine zwitterion + O-succinyl-L-homoserinate(1-) in the intracellular. R02508 (EC 2.5.1.48), encoded by MXAN_RS04665.
- (5-hydroxyindol-3-yl)acetaldehyde + L-cysteine zwitterion <-> 5-hydroxyindole thiazolidine carboxylate + H2O in the intracellular. MNXR21031_i, no gene assigned.
- 3-oxo monocarboxylic acid + succinyl-CoA <-> 3-oxo-fatty acyl-CoA(4-) + succinate(2-) in the intracellular. MNXR61630_i (EC 2.8.3.5), encoded by MetaCyc_GIWU_3757_MONOMER or MetaCyc_GIWU_3758_MONOMER.
- CoA + 3-oxo-fatty acyl-CoA(4-) <-> acetyl-CoA(4-) + a 2,3,4-saturated fatty acyl CoA in the intracellular. MNXR61995_i (EC 2.3.1.16), encoded by MetaCyc_GIWU_5334_MONOMER.
- diphosphate(3-) + AMP + a 2,3,4-saturated fatty acyl CoA <-> CoA + ATP + a 2,3,4-saturated fatty acid in the intracellular. MNXR61858_i (EC 6.2.1.3), encoded by MetaCyc_GIWU_212_MONOMER or MetaCyc_GIWU_221_MONOMER or MetaCyc_GIWU_1515_MONOMER or MetaCyc_GIWU_2513_MONOMER or MetaCyc_GIWU_2932_MONOMER or MetaCyc_GIWU_3487_MONOMER or MetaCyc_GIWU_6323_MONOMER or MetaCyc_GIWU_7085_MONOMER.
- H2O + a 2,3,4-saturated fatty acyl CoA <-> H(+) + CoA + a 2,3,4-saturated fatty acid in the intracellular. MNXR64197_i (EC 3.1.2.2), no gene assigned.
- H2O + fatty aldehyde + NAD(+) <-> 2 H(+) + NADH(2-) + a 2,3,4-saturated fatty acid in the intracellular. MNXR64144_i (EC 1.2.1.-), no gene assigned.
- H(+) + NADH(2-) + a [2-oxoglutarate dehydrogenase E2 protein] N6-lipoyl-L-lysine <-> a [2-oxoglutarate dehydrogenase E2 protein] N6-dihydrolipoyl-L-lysine + NAD(+) in the intracellular. MNXR22917_i (EC 1.8.1.4), no gene assigned.
- H2O + fatty aldehyde + NAD(+) <-> 2 H(+) + NADH(2-) + a straight chain 2,3,4-saturated fatty acid in the intracellular. MNXR64148_i (EC 1.2.1.-), no gene assigned.
- diphosphate(3-) + AMP + a straight chain 2,3,4-saturated fatty acyl CoA <-> CoA + ATP + a straight chain 2,3,4-saturated fatty acid in the intracellular. MNXR64149_i (EC 6.2.1.-), encoded by MetaCyc_GIWU_212_MONOMER or MetaCyc_GIWU_221_MONOMER or MetaCyc_GIWU_1515_MONOMER or MetaCyc_GIWU_2513_MONOMER or MetaCyc_GIWU_2932_MONOMER or MetaCyc_GIWU_3487_MONOMER or MetaCyc_GIWU_7085_MONOMER.
- phytenal: C20H38O + NAD(+) + H2O <-> phytenate: C20H37O2 + NADH(2-) + 2 H(+) in the intracellular. RXN66-479, no gene assigned.
- H(+) + NADH(2-) + 2-methylacetoacetyl-CoA(4-) <-> 2-methyl-3-hydroxybutyryl-CoA + NAD(+) in the intracellular. MNXR61443_i (EC 1.1.1.178), no gene assigned.
- H2O + 2-methylbut-2-enoyl-CoA <-> 2-methyl-3-hydroxybutyryl-CoA in the intracellular. MNXR64201_i (EC 4.2.1.17), encoded by MetaCyc_GIWU_2675_MONOMER or MetaCyc_GIWU_2689_MONOMER or MetaCyc_GIWU_5551_MONOMER or MetaCyc_GIWU_6551_MONOMER or MetaCyc_GIWU_7094_MONOMER or MetaCyc_GIWU_2013_MONOMER or MetaCyc_GIWU_5507_MONOMER or MetaCyc_GIWU_5798_MONOMER.
- 2 H(+) + NADH(2-) + sirohydrochlorin <-> H(+) + precorrin-2(7-) + NAD(+) in the intracellular. MNXR61936_i (EC 1.3.1.76), encoded by MetaCyc_GIWU_2317_MONOMER.
- S-adenosyl-L-homocysteine + precorrin-2(7-) <-> S-adenosyl-L-methionine + precorrin-1(8-) in the intracellular. MNXR6043_i (EC 2.1.1.107), encoded by MetaCyc_GIWU_2316_MONOMER.
- H(+) + S-adenosyl-L-homocysteine + precorrin-1(8-) <-> S-adenosyl-L-methionine + uroporphyrinogen III(8-) in the intracellular. S-adenosyl-L-methionine:uroporphyrinogen-III C-methyltransferase (EC 2.1.1.107), encoded by MetaCyc_GIWU_2317_MONOMER or MetaCyc_GIWU_2316_MONOMER.
- 5'-deoxy-5'-fluoroadenosine + L-methionine zwitterion <-> S-adenosyl-L-methionine + fluoride in the intracellular. S-adenosyl-L-methionine:fluoride adenosyltransferase (EC 2.5.1.63), no gene assigned.
- H(+) + S-adenosyl-L-homocysteine + N1-methylguanine9 in tRNA <-> guanine9 in tRNA + S-adenosyl-L-methionine in the intracellular. MNXR57541_i (EC 2.1.1.221), encoded by MetaCyc_GIWU_3517_MONOMER.
- H(+) + 2 S-adenosyl-L-homocysteine + precorrin-2(7-) <-> 2 S-adenosyl-L-methionine + uroporphyrinogen III(8-) in the intracellular. MNXR5286_i (EC 2.1.1.107), encoded by MetaCyc_GIWU_2316_MONOMER.
- H(+) + S-adenosyl-L-homocysteine + N1-methylguanine37 in tRNA <-> guanine37 in tRNA + S-adenosyl-L-methionine in the intracellular. MNXR57540_i (EC 2.1.1.228), encoded by MetaCyc_GIWU_3517_MONOMER.
- H(+) + S-adenosyl-L-homocysteine + menaquinol-8 <-> S-adenosyl-L-methionine + 2-demethylmenaquinol-8 in the intracellular. MNXR710_i (EC 2.1.1.163), encoded by MetaCyc_GIWU_3494_MONOMER.
- H(+) + 1,4-dihydroxy-2-naphthoate + all-trans-Octaprenyl diphosphate <-> diphosphate(3-) + CO(2) + 2-demethylmenaquinol-8 in the intracellular. MNXR55224_i (EC 2.5.1.74), encoded by MetaCyc_GIWU_3499_MONOMER.
- H(+) + a palmitoyl-[acp] + malonyl-CoA <-> a 3-oxo-stearoyl-[acp] + CoA + CO(2) in the intracellular. MNXR63788_i (EC 2.3.1.41), encoded by MetaCyc_GIWU_4733_MONOMER or MetaCyc_GIWU_5825_MONOMER or MetaCyc_GIWU_6345_MONOMER or MetaCyc_GIWU_6350_MONOMER or MetaCyc_GIWU_7290_MONOMER or MetaCyc_GIWU_6349_MONOMER.
- a palmitoyl-[acp] + a malonyl-[acp] <-> a 3-oxo-stearoyl-[acp] + CO(2) + holo-[acyl-carrier protein] in the intracellular. RXN3O-1803, encoded by MetaCyc_GIWU_4733_MONOMER or MetaCyc_GIWU_5825_MONOMER or MetaCyc_GIWU_6345_MONOMER or MetaCyc_GIWU_6350_MONOMER or MetaCyc_GIWU_7290_MONOMER.